1318743.3 (emmamglass/ProbioticsAndWomensHealth): genome-scale metabolic model of Bartonella ancashensis
File 1318743.3.sbml in the GitHub repository emmamglass/ProbioticsAndWomensHealth.

The model has 739 reactions, 853 metabolites and 394 genes. Metabolites by compartment: cytosol 802, extracellular 51.
The model file names no subsystems; reactions are grouped by the subsystem or pathway that their identifiers have in BiGG, VMH, KEGG or MetaCyc, so a group may be only a fragment of its pathway.

Subsystems (reactions, genes):
- Reactions with no subsystem: 70, 55
- Purine metabolism: 53, 47
- Exchange and demand reactions: 52, 0
- Transport: 44, 0
- Fatty acid biosynthesis: 40, 17
- Pyrimidine metabolism: 28, 29
- Arginine and proline metabolism: 25, 19
- Metabolism of xenobiotics by cytochrome P450: 20, 2
- Glycolysis / Gluconeogenesis: 18, 20
- Ubiquinone and other terpenoid-quinone biosynthesis: 16, 11
- Porphyrin and chlorophyll metabolism: 14, 18
- Glycine, serine and threonine metabolism: 13, 15
- Citrate cycle (TCA cycle): 12, 14
- One carbon pool by folate: 12, 8
- Valine, leucine and isoleucine degradation: 12, 5
- Cysteine and methionine metabolism: 10, 10
- Pentose phosphate pathway: 10, 11
- Lipopolysaccharide biosynthesis: 10, 12
- Pantothenate and CoA biosynthesis: 10, 7
- Alanine, aspartate and glutamate metabolism: 9, 11
- Lysine biosynthesis: 9, 13
- Thiamine metabolism: 9, 9
- Glycerophospholipid metabolism: 8, 7
- Riboflavin metabolism: 8, 7
- Vitamin B6 metabolism: 8, 6
- Terpenoid backbone biosynthesis: 8, 7
- Nicotinate and nicotinamide metabolism: 8, 8
- Phenylalanine metabolism: 7, 7
- Amino sugar and nucleotide sugar metabolism: 7, 6
- Fatty acid elongation: 7, 1
- Fatty Acid Degradation: 7, 5
- Glutathione metabolism: 6, 6
- Valine, leucine and isoleucine biosynthesis: 6, 2
- Peptidoglycan biosynthesis: 6, 8
- Pyruvate metabolism: 6, 7
- Folate biosynthesis: 6, 3
- Phenylalanine, tyrosine and tryptophan biosynthesis: 6, 3
- Selenocompound metabolism: 5, 10
- Methane metabolism: 5, 5
- Nitrogen metabolism: 5, 6
- Naphthalene degradation: 5, 2
- Fluorobenzoate degradation: 5, 1
- Fructose and mannose metabolism: 4, 4
- Chloroalkane and chloroalkene degradation: 4, 3
- Biotin metabolism: 4, 4
- beta-Alanine metabolism: 4, 4
- Tryptophan metabolism: 4, 4
- Drug metabolism - cytochrome P450: 4, 2
- Xylene degradation: 4, 1
- Pentose and glucuronate interconversions: 3, 3
- Glyoxylate and dicarboxylate metabolism: 3, 8
- Inositol phosphate metabolism: 3, 4
- Aminobenzoate degradation: 3, 3
- D-Glutamine and D-glutamate metabolism: 3, 4
- Monoterpenoid biosynthesis: 3, 1
- Histidine metabolism: 3, 2
- fatty acid beta-oxidation II (peroxisome): 3, 2
- Carotenoid biosynthesis: 3, 1
- Carbon fixation in photosynthetic organisms: 2, 2
- Aminoacyl-tRNA biosynthesis: 2, 3
- Glycerolipid metabolism: 2, 2
- Sphingolipid metabolism: 2, 2
- Drug metabolism - other enzymes: 2, 3
- Limonene and pinene degradation: 2, 2
- D-Alanine metabolism: 2, 3
- Propanoate metabolism: 2, 2
- Starch and sucrose metabolism: 2, 2
- Benzoate degradation: 2, 1
- archaetidylserine and archaetidylethanolamine biosynthesis: 2, 0
- pyoverdine I biosynthesis: 2, 0
- superpathway of seleno-compound metabolism: 1, 2
- cyanate degradation: 1, 1
- Streptomycin biosynthesis: 1, 3
- pyruvate fermentation to acetate and lactate I: 1, 5
- superpathway of (Kdo)2-lipid A biosynthesis: 1, 1
- Lipoic acid metabolism: 1, 2
- C5-Branched dibasic acid metabolism: 1, 2
- unsaturated, even numbered fatty acid beta-oxidation: 1, 1
- Biosynthesis of vancomycin group antibiotics: 1, 1
- Polyketide sugar unit biosynthesis: 1, 1
- Ascorbate and aldarate metabolism: 1, 1
- Kdo transfer to lipid IVA III (Chlamydia): 1, 2
- Steroid hormone biosynthesis: 1, 1
- superpathway of cytosolic glycolysis (plants), pyruvate dehydrogenase and TCA cycle: 1, 4
- Biosynthesis of ansamycins: 1, 1
- Biosynthesis of unsaturated fatty acids: 1, 2
- beta-alanine biosynthesis II: 1, 2
- molybdenum cofactor biosynthesis: 1, 2
- Styrene degradation: 1, 2
- Tyrosine metabolism: 1, 1
- Retinol metabolism: 1, 1
- Chlorocyclohexane and chlorobenzene degradation: 1, 1
- Dioxin degradation: 1, 1
- Polycyclic aromatic hydrocarbon degradation: 1, 1
- nitrate reduction II (assimilatory): 1, 0
- L-methionine biosynthesis IV (archaea): 1, 0
- iron reduction and absorption: 1, 0
- L-isoleucine biosynthesis V: 1, 0
- L-proline biosynthesis II (from arginine): 1, 0
- L-leucine degradation I: 1, 0
- nitrate reduction I (denitrification): 1, 0
- NAD de novo biosynthesis IV (anaerobic): 1, 0
- L-lysine biosynthesis I: 1, 0
- nitrite-dependent anaerobic methane oxidation: 1, 0
- oxalate degradation I: 1, 0

Biomass reaction Biomass Reaction: 0.4 Protein biosynthesis + 0.15 RNA transcription + 0.05 DNA replication + 0.05 Lipid + 0.2 Cofactor Pool + 20 H2O + 20 ATP => Biomass + 20 ADP + 20 Phosphate